# Metabolic pathways - Chitinophaga agri (part 7 of 8)
KEGG pathway chih01100
Organism: Chitinophaga agri (Prokaryotes > Bacteria > Bacteroidota > Chitinophaga)
Derived from the reference map by orthology, which does not show that the pathway is active here.

## Further reactions
  Chitin <=> Chitobiose. Chitin + H2O <=> Chitobiose + Chitin (R02334, EC 3.2.1.14). Catalysed by chitinase: GWR21_26220.
  Chitobiose <=> N-Acetyl-D-glucosamine. Chitobiose + H2O <=> 2 N-Acetyl-D-glucosamine (R00022, EC 3.2.1.52). Catalysed by beta-N-acetylhexosaminidase: GWR21_19760; hexosaminidase: GWR21_22900, GWR21_24415, GWR21_24995, GWR21_30100, GWR21_31180.
  Uroporphyrinogen I <=> Coproporphyrinogen I. Uroporphyrinogen I <=> Coproporphyrinogen I + 4 CO2 (R04972, EC 4.1.1.37). Catalysed by uroporphyrinogen decarboxylase: hemE.
  Protoporphyrin <=> Magnesium protoporphyrin. ATP + Protoporphyrin + Magnesium cation + H2O <=> ADP + Orthophosphate + Magnesium protoporphyrin + 2 H+ (R03877, EC 6.6.1.1). Catalysed by magnesium chelatase subunit I: GWR21_01475, GWR21_02550.
  Heme <=> Heme O. Heme + H2O + trans,trans-Farnesyl diphosphate <=> Heme O + Diphosphate (R07411, EC 2.5.1.141). Catalysed by heme o synthase: cyoE (GWR21_18235).
  Heme O <=> Heme A. Heme O + H2O + 2 Acceptor <=> Heme A + 2 Reduced acceptor (R07412, EC 1.17.99.9). Catalysed by heme a synthase: GWR21_19770.
  Hydroxyproline <=> L-1-Pyrroline-3-hydroxy-5-carboxylate. Hydroxyproline + NAD+ <=> L-1-Pyrroline-3-hydroxy-5-carboxylate + NADH + H+ (R03291, EC 1.5.1.2). Catalysed by pyrroline-5-carboxylate reductase: proC.
  Hydroxyproline <=> L-1-Pyrroline-3-hydroxy-5-carboxylate. Hydroxyproline + NADP+ <=> L-1-Pyrroline-3-hydroxy-5-carboxylate + NADPH + H+ (R03293, EC 1.5.1.2). Catalysed by pyrroline-5-carboxylate reductase: proC.
  alpha-D-Ribose 1-phosphate <=> D-Ribose 5-phosphate (R01057, EC 5.4.2.2). Catalysed by phosphoglucomutase: GWR21_09595.
  UMP <=> UTP. UTP + H2O <=> UMP + Diphosphate (R00662, EC 3.6.1.-). Catalysed by nucleoside triphosphate pyrophosphatase: maf.
  UMP <=> Uridine. UMP + H2O <=> Uridine + Orthophosphate (R00963, EC 3.1.3.5). Catalysed by 5'/3'-nucleotidase: surE.
  UMP <=> Uracil. UMP + Diphosphate <=> Uracil + 5-Phospho-alpha-D-ribose 1-diphosphate (R00966, EC 2.4.2.9). Catalysed by uracil phosphoribosyltransferase: upp (GWR21_21535); pyrimidine operon attenuation protein / uracil phosphoribosyltransferase: pyrR (GWR21_08040), GWR21_09600.
  Thiamin diphosphate <=> Thiamin monophosphate. Thiamin diphosphate + H2O <=> Thiamin monophosphate + Orthophosphate (R00615, EC 3.6.1.-). Catalysed by ribosome biogenesis GTPase / thiamine phosphate phosphatase: rsgA.
  Thiamin diphosphate <=> Thiamin triphosphate. Thiamin diphosphate + ADP <=> Thiamin triphosphate + AMP (R11319, EC 2.7.4.3). Catalysed by adenylate kinase: GWR21_06290, GWR21_19755.
  1-Phosphatidyl-D-myo-inositol <=> Inositol 1-phosphate. 1-Phosphatidyl-D-myo-inositol + H2O <=> Inositol 1-phosphate + 1,2-Diacyl-sn-glycerol (R03332, EC 3.1.4.3). Catalysed by phospholipase C: GWR21_07280, GWR21_22155.
  Inositol 1-phosphate <=> myo-Inositol. Inositol 1-phosphate + H2O <=> myo-Inositol + Orthophosphate (R01185, EC 3.1.3.25). Catalysed by myo-inositol-1(or 4)-monophosphatase: GWR21_20705.
  myo-Inositol <=> 2,4,6/3,5-Pentahydroxycyclohexanone. myo-Inositol + NAD+ <=> 2,4,6/3,5-Pentahydroxycyclohexanone + NADH + H+ (R01183, EC 1.1.1.18). Catalysed by myo-inositol 2-dehydrogenase / D-chiro-inositol 1-dehydrogenase: GWR21_19630.
  Menaquinone <=> Menaquinol. Menaquinone + H+ + NADH <=> Menaquinol + NAD+ (R02964, EC 1.6.5.2). Catalysed by NAD(P)H dehydrogenase (quinone): wrbA (GWR21_29775); NAD(P)H dehydrogenase (quinone): GWR21_05870, GWR21_18825.
  2-Polyprenyl-6-methoxy-1,4-benzoquinone <=> 2-Polyprenyl-3-methyl-6-methoxy-1,4-benzoquinone. 2-Polyprenyl-6-methoxy-1,4-benzoquinone + S-Adenosyl-L-methionine <=> 2-Polyprenyl-3-methyl-6-methoxy-1,4-benzoquinone + S-Adenosyl-L-homocysteine (R08774). Catalysed by demethylmenaquinone methyltransferase / 2-methoxy-6-polyprenyl-1,4-benzoquinol methylase: ubiE.
  Links Ubiquinol and Ubiquinone. 2 Ubiquinol + Oxygen + 4 H+ <=> 2 Ubiquinone + 2 H2O + 4 H+ (R11325, EC 7.1.1.7). Catalysed by cytochrome bd ubiquinol oxidase subunit I: GWR21_28030; cytochrome bd ubiquinol oxidase subunit II: GWR21_28035.
  L-Homocysteine <=> Hydrogen sulfide. L-Homocysteine + H2O <=> Hydrogen sulfide + Ammonia + 2-Oxobutanoate (R01283, EC 4.4.1.2). Catalysed by cystathionine gamma-lyase / homocysteine desulfhydrase: GWR21_25265.
  meso-2,6-Diaminoheptanedioate <=> UDP-N-acetylmuramoyl-L-alanyl-gamma-D-glutamyl-meso-2,6-diaminopimelate. ATP + UDP-N-acetylmuramoyl-L-alanyl-D-glutamate + meso-2,6-Diaminoheptanedioate <=> ADP + Orthophosphate + UDP-N-acetylmuramoyl-L-alanyl-gamma-D-glutamyl-meso-2,6-diaminopimelate (R02788, EC 6.3.2.13). Catalysed by UDP-N-acetylmuramoyl-L-alanyl-D-glutamate--2,6-diaminopimelate ligase: GWR21_14190.
  UDP-N-acetylmuramoyl-L-alanyl-gamma-D-glutamyl-meso-2,6-diaminopimelate <=> UDP-N-acetylmuramoyl-L-alanyl-D-glutamyl-6-carboxy-L-lysyl-D-alanyl-D-alanine. ATP + UDP-N-acetylmuramoyl-L-alanyl-gamma-D-glutamyl-meso-2,6-diaminopimelate + D-Alanyl-D-alanine <=> ADP + Orthophosphate + UDP-N-acetylmuramoyl-L-alanyl-D-glutamyl-6-carboxy-L-lysyl-D-alanyl-D-alanine (R04617, EC 6.3.2.10). Catalysed by Alr-MurF fusion protein: GWR21_16950; UDP-N-acetylmuramoyl-tripeptide--D-alanyl-D-alanine ligase: GWR21_16920.
  UDP-N-acetylmuramoyl-L-alanyl-D-glutamyl-6-carboxy-L-lysyl-D-alanyl-D-alanine <=> Undecaprenyl-diphospho-N-acetylmuramoyl-L-alanyl-D-glutamyl-meso-2,6-diaminopimeloyl-D-alanyl-D-alanine. UDP-N-acetylmuramoyl-L-alanyl-D-glutamyl-6-carboxy-L-lysyl-D-alanyl-D-alanine + di-trans,poly-cis-Undecaprenyl phosphate <=> UMP + Undecaprenyl-diphospho-N-acetylmuramoyl-L-alanyl-D-glutamyl-meso-2,6-diaminopimeloyl-D-alanyl-D-alanine (R05630, EC 2.7.8.13). Catalysed by phospho-N-acetylmuramoyl-pentapeptide-transferase: GWR21_14195.
  Undecaprenyl-diphospho-N-acetylmuramoyl-L-alanyl-D-glutamyl-meso-2,6-diaminopimeloyl-D-alanyl-D-alanine <=> Undecaprenyl-diphospho-N-acetylmuramoyl-(N-acetylglucosamine)-L-alanyl-D-glutamyl-meso-2,6-diaminopimeloyl-D-alanyl-D-alanine. Undecaprenyl-diphospho-N-acetylmuramoyl-L-alanyl-D-glutamyl-meso-2,6-diaminopimeloyl-D-alanyl-D-alanine + UDP-N-acetyl-alpha-D-glucosamine <=> Undecaprenyl-diphospho-N-acetylmuramoyl-(N-acetylglucosamine)-L-alanyl-D-glutamyl-meso-2,6-diaminopimeloyl-D-alanyl-D-alanine + UDP (R05032, EC 2.4.1.227). Catalysed by UDP-N-acetylglucosamine--N-acetylmuramyl-(pentapeptide) pyrophosphoryl-undecaprenol N-acetylglucosamine transferase: murG (GWR21_14210).
  Sucrose <=> D-Glucose + D-Fructose. Sucrose + H2O <=> D-Fructose + D-Glucose (R00801, EC 3.2.1.10, 3.2.1.20). Catalysed by oligo-1,6-glucosidase: GWR21_27900; alpha-glucosidase: GWR21_07490, GWR21_07675, GWR21_09125.
  alpha,alpha-Trehalose <=> D-Glucose. alpha,alpha-Trehalose + H2O <=> 2 D-Glucose (R00010, EC 3.2.1.28). Catalysed by alpha,alpha-trehalase: treF (GWR21_30820).
  UDP-glucose <=> alpha,alpha'-Trehalose 6-phosphate. UDP-glucose + alpha-D-Glucose 6-phosphate <=> UDP + alpha,alpha'-Trehalose 6-phosphate (R02737, EC 2.4.1.15). Catalysed by trehalose 6-phosphate synthase/phosphatase: GWR21_03485.
  alpha,alpha'-Trehalose 6-phosphate <=> alpha,alpha-Trehalose. alpha,alpha'-Trehalose 6-phosphate + H2O <=> alpha,alpha-Trehalose + Orthophosphate (R02778, EC 3.1.3.12). Catalysed by trehalose 6-phosphate synthase/phosphatase: GWR21_03485.
  Cellobiose <=> D-Glucose. Cellobiose + H2O <=> 2 D-Glucose (R00306, EC 3.2.1.21). Catalysed by beta-glucosidase: GWR21_17310, GWR21_23190, bglX; beta-glucosidase: GWR21_24605.
  Cellulose <=> Cellodextrin. Cellulose + H2O <=> Cellulose + Cellodextrin (R11307, EC 3.2.1.4). Catalysed by endoglucanase: GWR21_02860, GWR21_03950, GWR21_11005, GWR21_13420, GWR21_22305, GWR21_25490.
  Cellodextrin <=> Cellobiose. Cellodextrin + (n-2) H2O <=> (n-2) D-Glucose + Cellobiose (R02887, EC 3.2.1.21). Catalysed by beta-glucosidase: GWR21_17310, GWR21_23190, bglX; beta-glucosidase: GWR21_24605.
  Cellodextrin <=> Cellobiose (R11308, EC 3.2.1.4). Catalysed by endoglucanase: GWR21_02860, GWR21_03950, GWR21_11005, GWR21_13420, GWR21_22305, GWR21_25490.
  beta-D-Glucoside <=> D-Glucose. beta-D-Glucoside + H2O <=> D-Glucose + ROH (R03527, EC 3.2.1.21). Catalysed by beta-glucosidase: GWR21_17310, GWR21_23190, bglX; beta-glucosidase: GWR21_24605.
  D-Glucuronolactone <=> D-Glucarate. D-Glucuronolactone + NAD+ + 2 H2O <=> D-Glucarate + NADH + H+ (R02957, EC 1.2.1.3). Catalysed by aldehyde dehydrogenase (NAD+): GWR21_01925, GWR21_17890.
  L-Arabinonate <=> 2-Dehydro-3-deoxy-L-arabinonate. L-Arabinonate <=> 2-Dehydro-3-deoxy-L-arabinonate + H2O (R02522, EC 4.2.1.25). Catalysed by L-arabonate dehydrase: GWR21_01735.
  L-Arabinose <=> L-Ribulose (R01761, EC 5.3.1.4). Catalysed by L-arabinose isomerase: araA (GWR21_03335).
  O-Succinyl-L-homoserine <=> L-Homocysteine. O-Succinyl-L-homoserine + Hydrogen sulfide <=> L-Homocysteine + Succinate (R01288, EC 2.5.1.-). Catalysed by O-succinylhomoserine sulfhydrylase: GWR21_04840.
  Indolepyruvate <=> Indole-3-acetaldehyde. Indolepyruvate <=> Indole-3-acetaldehyde + CO2 (R01974, EC 4.1.1.74). Catalysed by indolepyruvate decarboxylase: GWR21_24215.
  Indole-3-acetaldehyde <=> Indole-3-acetate. Indole-3-acetaldehyde + NAD+ + H2O <=> Indole-3-acetate + NADH + H+ (R02678, EC 1.2.1.3). Catalysed by aldehyde dehydrogenase (NAD+): GWR21_01925, GWR21_17890.
  L-Formylkynurenine <=> Formylanthranilate. L-Formylkynurenine + H2O <=> Formylanthranilate + L-Alanine (R03936, EC 3.7.1.3). Catalysed by kynureninase: kynU.
  Anthranilate <=> L-Kynurenine. L-Kynurenine + H2O <=> Anthranilate + L-Alanine (R00987, EC 3.7.1.3). Catalysed by kynureninase: kynU.
  3-Hydroxyanthranilate <=> Cinnavalininate. 2 3-Hydroxyanthranilate + 4 Oxygen <=> Cinnavalininate + 2 Superoxide + 2 Hydrogen peroxide + 2 H+ (R02670, EC 1.11.1.21, 1.11.1.6). Catalysed by catalase: GWR21_27190, GWR21_27545; catalase-peroxidase: katG.
  Nicotinate <=> Nicotinamide. Nicotinamide + H2O <=> Nicotinate + Ammonia (R01268, EC 3.5.1.19). Catalysed by nicotinamidase/pyrazinamidase: GWR21_00220.
  Nicotinate D-ribonucleotide <=> Nicotinate D-ribonucleoside. Nicotinate D-ribonucleotide + H2O <=> Nicotinate D-ribonucleoside + Orthophosphate (R03346, EC 3.1.3.5). Catalysed by 5'/3'-nucleotidase: surE.
  Nicotinate D-ribonucleoside <=> Nicotinate. Nicotinate D-ribonucleoside + Orthophosphate <=> Nicotinate + alpha-D-Ribose 1-phosphate + H+ (R02295, EC 2.4.2.1). Catalysed by purine-nucleoside phosphorylase: GWR21_12475, GWR21_15595.
  NAD+ <=> NADP+. ATP + NAD+ <=> ADP + NADP+ (R00104, EC 2.7.1.23). Catalysed by NAD+ kinase: GWR21_20825.
  NAD+ <=> Nicotinamide. NAD+ + Histone N6-acetyl-L-lysine + H2O <=> Nicotinamide + Histone-L-lysine + O-Acetyl-ADP-ribose + H+ (R10633, EC 2.3.1.286). Catalysed by NAD-dependent protein deacetylase/lipoamidase: GWR21_07845.
  NAD+ <=> Nicotinamide. NAD+ + Protein N6-acetyl-L-lysine + H2O <=> Nicotinamide + Protein lysine + O-Acetyl-ADP-ribose + H+ (R10634, EC 2.3.1.286). Catalysed by NAD-dependent protein deacetylase/lipoamidase: GWR21_07845.
  NAD+ <=> NADP+. NADPH + NAD+ + H+ <=> NADP+ + NADH + H+ (R13176, EC 7.1.1.1). Catalysed by proton-translocating NAD(P)+ transhydrogenase subunit alpha: GWR21_11925, GWR21_11930; proton-translocating NAD(P)+ transhydrogenase subunit beta: GWR21_11920.
  dGDP <=> dGTP. dGTP + Pyruvate <=> dGDP + Phosphoenolpyruvate (R01858, EC 2.7.1.40). Catalysed by pyruvate kinase: pyk.
  dGDP <=> dGMP. ATP + dGMP <=> ADP + dGDP (R02090, EC 2.7.4.8). Catalysed by guanylate kinase: gmk.
  dCDP <=> dCMP. ATP + dCMP <=> ADP + dCDP (R01665, EC 2.7.4.25). Catalysed by CMP/dCMP kinase: GWR21_12595.
  Links Enzyme N6-(lipoyl)lysine + 4-Methyl-2-oxopentanoate and [Dihydrolipoyllysine-residue (2-methylpropanoyl)transferase] S-(3-methylbutanoyl)dihydrolipoyllysine. 4-Methyl-2-oxopentanoate + Enzyme N6-(lipoyl)lysine <=> [Dihydrolipoyllysine-residue (2-methylpropanoyl)transferase] S-(3-methylbutanoyl)dihydrolipoyllysine + CO2 (R01702, EC 1.2.4.4). Catalysed by 2-oxoisovalerate dehydrogenase E1 component: GWR21_19610, GWR21_23145.
  L-Alanine <=> Pyruvate. L-Alanine + NAD+ + H2O <=> Pyruvate + Ammonia + NADH + H+ (R00396, EC 1.4.1.1). Catalysed by alanine dehydrogenase: GWR21_21845.
  L-Alanine <=> D-Alanine (R00401, EC 5.1.1.1). Catalysed by Alr-MurF fusion protein: GWR21_16950.
  Indole <=> L-Tryptophan. L-Serine + Indole <=> L-Tryptophan + H2O (R00674, EC 4.2.1.20). Catalysed by tryptophan synthase alpha chain: GWR21_24550; tryptophan synthase beta chain: trpB.
  Pyridoxal phosphate <=> Pyridoxamine phosphate. Pyridoxamine phosphate + H2O + Oxygen <=> Pyridoxal phosphate + Ammonia + Hydrogen peroxide (R00277, EC 1.4.3.5). Catalysed by pyridoxamine 5'-phosphate oxidase: pdxH.
  D-Gluconic acid <=> D-Glucono-1,5-lactone. D-Glucono-1,5-lactone + H2O <=> D-Gluconic acid (R01519, EC 3.1.1.17). Catalysed by gluconolactonase: GWR21_27630.
  D-Glucono-1,5-lactone <=> beta-D-Glucose. beta-D-Glucose + NAD+ <=> D-Glucono-1,5-lactone + NADH + H+ (R01520, EC 1.1.1.47). Catalysed by glucose 1-dehydrogenase: GWR21_20300.
  D-Glucono-1,5-lactone <=> beta-D-Glucose. beta-D-Glucose + NADP+ <=> D-Glucono-1,5-lactone + NADPH + H+ (R01521, EC 1.1.1.47). Catalysed by glucose 1-dehydrogenase: GWR21_20300.
  D-Glucono-1,5-lactone <=> D-Glucose. D-Glucose + Ubiquinone <=> D-Glucono-1,5-lactone + Ubiquinol (R06620, EC 1.1.5.2). Catalysed by quinoprotein glucose dehydrogenase: GWR21_27320.
  D-Gluconic acid <=> 6-Phospho-D-gluconate. ATP + D-Gluconic acid <=> ADP + 6-Phospho-D-gluconate (R01737, EC 2.7.1.12). Catalysed by gluconokinase: GWR21_01715, GWR21_19665.
  2-Dehydro-3-deoxy-D-gluconate <=> (4S)-4,6-Dihydroxy-2,5-dioxohexanoate. 2-Dehydro-3-deoxy-D-gluconate + NAD+ <=> (4S)-4,6-Dihydroxy-2,5-dioxohexanoate + NADH + H+ (R01542, EC 1.1.1.127). Catalysed by 2-dehydro-3-deoxy-D-gluconate 5-dehydrogenase: kduD (GWR21_13480).
  Tryptamine <=> Indole-3-acetaldehyde. Tryptamine + H2O + Oxygen <=> Indole-3-acetaldehyde + Ammonia + Hydrogen peroxide (R02173, EC 1.4.3.4). Catalysed by monoamine oxidase: GWR21_16270.
  Thymidine <=> dTMP. ATP + Thymidine <=> ADP + dTMP (R01567, EC 2.7.1.21). Catalysed by thymidine kinase: GWR21_23050.
  dTTP <=> dTMP. dTTP + H2O <=> dTMP + Diphosphate (R11323, EC 3.6.1.-). Catalysed by nucleoside triphosphate pyrophosphatase: maf.
  Thymidine <=> dTMP. dTMP + H2O <=> Thymidine + Orthophosphate (R01569, EC 3.1.3.5). Catalysed by 5'/3'-nucleotidase: surE.
  7,8-Diaminononanoate <=> 8-Amino-7-(carboxyamino)nonanoate. 7,8-Diaminononanoate + CO2 <=> 8-Amino-7-(carboxyamino)nonanoate (R12933, EC 6.3.3.3). Catalysed by dethiobiotin synthetase: bioD.
  3-Hydroxypimeloyl-CoA <=> 3-Oxopimeloyl-CoA. 3-Hydroxypimeloyl-CoA + NAD+ <=> 3-Oxopimeloyl-CoA + NADH + H+ (R05305, EC 1.1.1.35). Catalysed by 3-hydroxyacyl-CoA dehydrogenase: GWR21_14550.
  3-Oxopimeloyl-CoA <=> Glutaryl-CoA. 3-Oxopimeloyl-CoA + CoA <=> Glutaryl-CoA + Acetyl-CoA (R05586, EC 2.3.1.16). Catalysed by acetyl-CoA acyltransferase: GWR21_14770.
  Biotin <=> Biotinyl-5'-AMP. ATP + Biotin <=> Diphosphate + Biotinyl-5'-AMP (R01074, EC 6.3.4.15). Catalysed by BirA family transcriptional regulator, biotin operon repressor / biotin---[acetyl-CoA-carboxylase] ligase: GWR21_17980.
  Biotinyl-5'-AMP <=> Holo-[carboxylase]. Biotinyl-5'-AMP + Apo-[carboxylase] <=> AMP + Holo-[carboxylase] (R05145, EC 6.3.4.15). Catalysed by BirA family transcriptional regulator, biotin operon repressor / biotin---[acetyl-CoA-carboxylase] ligase: GWR21_17980.
  Allantoate <=> (S)-Ureidoglycine. Allantoate + H2O <=> (S)-Ureidoglycine + Ammonia + CO2 (R02423, EC 3.5.3.9). Catalysed by allantoate deiminase: GWR21_13215.
  (S)-Ureidoglycine <=> (S)-Ureidoglycolate. (S)-Ureidoglycine + H2O <=> (S)-Ureidoglycolate + Ammonia (R05554, EC 3.5.3.26). Catalysed by (S)-ureidoglycine aminohydrolase: GWR21_13220.
  Urea <=> HCO3-. Urea + 2 H2O <=> HCO3- + 2 Ammonia (R13420, EC 3.5.1.5). Catalysed by urease subunit alpha: ureC (GWR21_22835); urease subunit beta: ureB (GWR21_22830); urease subunit gamma: ureA (GWR21_22825).
  HCO3- <=> CO2. HCO3- + H+ <=> CO2 + H2O (R10092, EC 4.2.1.1). Catalysed by carbonic anhydrase: GWR21_12115, GWR21_19470.
  Starch <=> alpha-D-Glucose. Starch + H2O <=> D-Glucose + Starch (R01790, EC 3.2.1.3). Catalysed by glucan 1,4-alpha-glucosidase: GWR21_09120.
  Starch <=> Dextrin. Starch <=> Dextrin + Maltose (R02112, EC 3.2.1.1). Catalysed by alpha-amylase: GWR21_26170; maltose alpha-D-glucosyltransferase / alpha-amylase: GWR21_08715; alpha-amylase: GWR21_00720.
  Maltodextrin <=> Maltose. Maltodextrin + H2O <=> Maltose (R11262, EC 3.2.1.1). Catalysed by alpha-amylase: GWR21_26170; maltose alpha-D-glucosyltransferase / alpha-amylase: GWR21_08715; alpha-amylase: GWR21_00720.
  Maltose <=> D-Glucose. Maltose + H2O <=> 2 D-Glucose (R00028, EC 3.2.1.20). Catalysed by alpha-glucosidase: GWR21_07490, GWR21_07675, GWR21_09125.
  Maltose <=> D-Glucose. Maltose + Orthophosphate <=> D-Glucose + beta-D-Glucose 1-phosphate (R01555, EC 2.4.1.8). Catalysed by maltose phosphorylase: GWR21_30755.
  Maltose <=> alpha,alpha-Trehalose (R01557, EC 5.4.99.16). Catalysed by maltose alpha-D-glucosyltransferase / alpha-amylase: GWR21_08715.
  4a-Hydroxytetrahydrobiopterin <=> Dihydrobiopterin. 4a-Hydroxytetrahydrobiopterin <=> Dihydrobiopterin + H2O (R04734, EC 4.2.1.96). Catalysed by 4a-hydroxytetrahydrobiopterin dehydratase: GWR21_20600.
  Tetrahydrobiopterin <=> 7,8-Dihydrobiopterin. Tetrahydrobiopterin + NADP+ <=> 7,8-Dihydrobiopterin + NADPH + H+ (R11765, EC 1.5.1.3). Catalysed by dihydrofolate reductase: GWR21_11745.
  O-Acetyl-L-serine <=> S-Sulfo-L-cysteine. O-Acetyl-L-serine + Thiosulfate <=> S-Sulfo-L-cysteine + Acetate (R03132, EC 2.5.1.144). Catalysed by S-sulfo-L-cysteine synthase (O-acetyl-L-serine-dependent): cysM (GWR21_11700).
  Naringenin 7-O-beta-D-glucoside <=> Naringin. Naringin + H2O <=> Naringenin 7-O-beta-D-glucoside + beta-L-Rhamnose (R13064, EC 3.2.1.40). Catalysed by alpha-L-rhamnosidase: GWR21_02710, GWR21_05815, GWR21_09220, GWR21_24100, GWR21_24460, GWR21_24480, GWR21_28490.
  Naringenin <=> Naringenin 7-O-beta-D-glucoside. Naringenin 7-O-beta-D-glucoside + H2O <=> Naringenin + beta-D-Glucose (R13081, EC 3.2.1.21). Catalysed by beta-glucosidase: GWR21_17310, GWR21_23190, bglX; beta-glucosidase: GWR21_24605.
  Tyramine <=> 4-Hydroxyphenylacetaldehyde. Tyramine + H2O + Oxygen <=> 4-Hydroxyphenylacetaldehyde + Ammonia + Hydrogen peroxide (R02382, EC 1.4.3.4). Catalysed by monoamine oxidase: GWR21_16270.
  L-2,4-Diaminobutanoate <=> 1,3-Diaminopropane. L-2,4-Diaminobutanoate <=> 1,3-Diaminopropane + CO2 (R07650, EC 4.1.1.86). Catalysed by L-2,4-diaminobutyrate decarboxylase: GWR21_13090.
  (S)-4-Hydroxymandelonitrile <=> Dhurrin. Dhurrin + H2O <=> (S)-4-Hydroxymandelonitrile + beta-D-Glucose (R10035, EC 3.2.1.21). Catalysed by beta-glucosidase: GWR21_17310, GWR21_23190, bglX; beta-glucosidase: GWR21_24605.
  N-Acylsphingosine <=> Glucosylceramide. Glucosylceramide + H2O <=> D-Glucose + N-Acylsphingosine (R01498, EC 3.2.1.45). Catalysed by glucosylceramidase: GWR21_05430, GWR21_06110, GWR21_12940, GWR21_12945.
  Galactosylceramide <=> GM4. Galactosylceramide + N-Acetylneuraminate <=> GM4 + H2O (R04018, EC 3.2.1.18). Catalysed by sialidase-1: GWR21_21015.
  Reduced FMN <=> Prenylated FMNH2. Dimethylallyl phosphate + Reduced FMN <=> Prenylated FMNH2 + Orthophosphate (R11225, EC 2.5.1.129). Catalysed by flavin prenyltransferase: GWR21_26975.
  L-Ribulose 5-phosphate <=> L-Ribulose. ATP + L-Ribulose <=> ADP + L-Ribulose 5-phosphate (R02439, EC 2.7.1.16). Catalysed by L-ribulokinase: GWR21_03325.
  S-(Hydroxymethyl)glutathione <=> S-Formylglutathione. S-(Hydroxymethyl)glutathione + NAD+ <=> S-Formylglutathione + NADH + H+ (R06983, EC 1.1.1.284). Catalysed by S-(hydroxymethyl)glutathione dehydrogenase / alcohol dehydrogenase: GWR21_30910.
  (GalNAc)2 (GlcA)1 (S)2 <=> DWA-2. G12336 + H2O <=> DWA-2 + N-Acetylgalactosamine 4-sulfate (R07825, EC 3.2.1.35). Catalysed by hyaluronoglucosaminidase: GWR21_12780.
  Molybdoenzyme molybdenum cofactor <=> Guanylyl molybdenum cofactor. Molybdoenzyme molybdenum cofactor + GTP <=> Guanylyl molybdenum cofactor + Diphosphate (R11581, EC 2.7.7.77). Catalysed by molybdenum cofactor guanylyltransferase: GWR21_16810.
  Molybdoenzyme molybdenum cofactor <=> Cytidylyl molybdenum cofactor. Molybdoenzyme molybdenum cofactor + CTP <=> Cytidylyl molybdenum cofactor + Diphosphate (R11582, EC 2.7.7.76). Catalysed by molybdenum cofactor cytidylyltransferase: GWR21_02910.
  Dopamine <=> 3,4-Dihydroxyphenylacetaldehyde. Dopamine + H2O + Oxygen <=> 3,4-Dihydroxyphenylacetaldehyde + Ammonia + Hydrogen peroxide (R04300, EC 1.4.3.4). Catalysed by monoamine oxidase: GWR21_16270.
  3-Methoxytyramine <=> 3-Methoxy-4-hydroxyphenylacetaldehyde. 3-Methoxytyramine + H2O + Oxygen <=> 3-Methoxy-4-hydroxyphenylacetaldehyde + Hydrogen peroxide + Ammonia (R04890, EC 1.4.3.4). Catalysed by monoamine oxidase: GWR21_16270.
  Propanoate <=> Propanoyl-CoA. ATP + Propanoate + CoA <=> AMP + Diphosphate + Propanoyl-CoA (R00925, EC 6.2.1.1). Catalysed by acetyl-CoA synthetase: acs.
  D-Tagatose 6-phosphate <=> D-Tagatose 1,6-bisphosphate. D-Tagatose 6-phosphate + ATP <=> D-Tagatose 1,6-bisphosphate + ADP (R03236, EC 2.7.1.11). Catalysed by 6-phosphofructokinase 1: pfkA; 6-phosphofructokinase 2: GWR21_00735.
  D-Tagatose 6-phosphate <=> D-Tagatose 1,6-bisphosphate. CTP + D-Tagatose 6-phosphate <=> CDP + D-Tagatose 1,6-bisphosphate (R03237, EC 2.7.1.11). Catalysed by 6-phosphofructokinase 1: pfkA; 6-phosphofructokinase 2: GWR21_00735.
  D-Tagatose 6-phosphate <=> D-Tagatose 1,6-bisphosphate. UTP + D-Tagatose 6-phosphate <=> UDP + D-Tagatose 1,6-bisphosphate (R03238, EC 2.7.1.11). Catalysed by 6-phosphofructokinase 1: pfkA; 6-phosphofructokinase 2: GWR21_00735.
  D-Tagatose 6-phosphate <=> D-Tagatose 1,6-bisphosphate. ITP + D-Tagatose 6-phosphate <=> IDP + D-Tagatose 1,6-bisphosphate (R03239, EC 2.7.1.11). Catalysed by 6-phosphofructokinase 1: pfkA; 6-phosphofructokinase 2: GWR21_00735.
  myo-Inositol 4-phosphate <=> myo-Inositol. myo-Inositol 4-phosphate + H2O <=> myo-Inositol + Orthophosphate (R01186, EC 3.1.3.25). Catalysed by myo-inositol-1(or 4)-monophosphatase: GWR21_20705.
  Agmatine <=> N-Carbamoylputrescine. Agmatine + H2O <=> N-Carbamoylputrescine + Ammonia (R01416, EC 3.5.3.12). Catalysed by agmatine deiminase: GWR21_03885.
  N-Carbamoylputrescine <=> Putrescine. N-Carbamoylputrescine + H2O <=> Putrescine + CO2 + Ammonia (R01152, EC 3.5.1.53). Catalysed by N-carbamoylputrescine amidase: GWR21_03880.
  4-Aminobutyraldehyde <=> 4-Aminobutanoate. 4-Aminobutyraldehyde + NADP+ + H2O <=> 4-Aminobutanoate + NADPH + H+ (R01986, EC 1.2.1.3). Catalysed by aldehyde dehydrogenase (NAD+): GWR21_01925, GWR21_17890.
  4-Aminobutyraldehyde <=> 4-Aminobutanoate. 4-Aminobutyraldehyde + NAD+ + H2O <=> 4-Aminobutanoate + NADH + H+ (R02549, EC 1.2.1.3). Catalysed by aldehyde dehydrogenase (NAD+): GWR21_01925, GWR21_17890.
  L-Noradrenaline <=> 3,4-Dihydroxymandelaldehyde. L-Noradrenaline + H2O + Oxygen <=> 3,4-Dihydroxymandelaldehyde + Ammonia + Hydrogen peroxide (R02532, EC 1.4.3.4). Catalysed by monoamine oxidase: GWR21_16270.
  3,4-Dihydroxymandelaldehyde <=> L-Adrenaline. L-Adrenaline + H2O + Oxygen <=> 3,4-Dihydroxymandelaldehyde + Methylamine + Hydrogen peroxide (R02919, EC 1.4.3.4). Catalysed by monoamine oxidase: GWR21_16270.
  L-Metanephrine <=> 3-Methoxy-4-hydroxyphenylglycolaldehyde. L-Metanephrine + H2O + Oxygen <=> 3-Methoxy-4-hydroxyphenylglycolaldehyde + Hydrogen peroxide + Methylamine (R04894, EC 1.4.3.4). Catalysed by monoamine oxidase: GWR21_16270.
  3,4-Dihydroxymandelaldehyde <=> 3,4-Dihydroxyphenylethyleneglycol. 3,4-Dihydroxyphenylethyleneglycol + NAD+ <=> 3,4-Dihydroxymandelaldehyde + NADH + H+ (R04880, EC 1.1.1.1). Catalysed by S-(hydroxymethyl)glutathione dehydrogenase / alcohol dehydrogenase: GWR21_30910; alcohol dehydrogenase, propanol-preferring: GWR21_04570.
  L-Normetanephrine <=> 3-Methoxy-4-hydroxyphenylglycolaldehyde. L-Normetanephrine + H2O + Oxygen <=> 3-Methoxy-4-hydroxyphenylglycolaldehyde + Ammonia + Hydrogen peroxide (R04893, EC 1.4.3.4). Catalysed by monoamine oxidase: GWR21_16270.
  Creatinine <=> Creatine. Creatinine + H2O <=> Creatine (R01884, EC 3.5.2.10). Catalysed by creatinine amidohydrolase: GWR21_13075.
  L-Glutamate 5-semialdehyde <=> L-Glutamate. L-Glutamate 5-semialdehyde + NAD+ + H2O <=> L-Glutamate + NADH + H+ (R00245, EC 1.2.1.88). Catalysed by 1-pyrroline-5-carboxylate dehydrogenase: pruA.
  3'-Phosphoadenylyl sulfate <=> Adenylyl sulfate. 3'-Phosphoadenylyl sulfate + H2O <=> Adenylyl sulfate + Orthophosphate (R00508, EC 3.1.3.7). Catalysed by bifunctional oligoribonuclease and PAP phosphatase NrnA: GWR21_07945.
  D-Galactose <=> D-Tagatose (R13545, EC 5.3.1.4). Catalysed by L-arabinose isomerase: araA.
  UDP-L-arabinose <=> UDP-L-arabinofuranose (R09009, EC 5.4.99.9). Catalysed by UDP-galactopyranose mutase: glf.
  Arabinan <=> L-Arabinose. Arabinan + H2O <=> Arabinan + L-Arabinose (R01762, EC 3.2.1.55). Catalysed by alpha-L-arabinofuranosidase: GWR21_00380, GWR21_26510, GWR21_30295.
  Lactose <=> alpha-D-Glucose + D-Galactose. Lactose + H2O <=> alpha-D-Glucose + D-Galactose (R01678, EC 3.2.1.23). Catalysed by beta-galactosidase: GWR21_10640, GWR21_16350, GWR21_24475, GWR21_30490.
  Raffinose <=> Sucrose. Raffinose + H2O <=> D-Galactose + Sucrose (R01103, EC 3.2.1.22). Catalysed by alpha-galactosidase: GWR21_05400, GWR21_08730, GWR21_08735, GWR21_09030.
  Melibiose <=> D-Glucose. Melibiose + H2O <=> D-Galactose + D-Glucose (R01101, EC 3.2.1.22). Catalysed by alpha-galactosidase: GWR21_05400, GWR21_08730, GWR21_08735, GWR21_09030.
  D-Gal alpha 1->6D-Gal alpha 1->6D-Glucose <=> D-Galactose. D-Gal alpha 1->6D-Gal alpha 1->6D-Glucose + H2O <=> D-Galactose + Melibiose (R05549, EC 3.2.1.22). Catalysed by alpha-galactosidase: GWR21_05400, GWR21_08730, GWR21_08735, GWR21_09030.
  Raffinose <=> Stachyose. Stachyose + H2O <=> Raffinose + D-Galactose (R03634, EC 3.2.1.22). Catalysed by alpha-galactosidase: GWR21_05400, GWR21_08730, GWR21_08735, GWR21_09030.
  sn-Glycerol 3-phosphate <=> Glycerone phosphate. sn-Glycerol 3-phosphate + NAD+ <=> Glycerone phosphate + NADH + H+ (R00842, EC 1.1.1.94). Catalysed by glycerol-3-phosphate dehydrogenase (NAD(P)+): GWR21_20395.
  sn-Glycerol 3-phosphate <=> Glycerone phosphate. sn-Glycerol 3-phosphate + NADP+ <=> Glycerone phosphate + NADPH + H+ (R00844, EC 1.1.1.94). Catalysed by glycerol-3-phosphate dehydrogenase (NAD(P)+): GWR21_20395.
  sn-Glycerol 3-phosphate <=> Glycerol. ATP + Glycerol <=> ADP + sn-Glycerol 3-phosphate (R00847, EC 2.7.1.30). Catalysed by glycerol kinase: glpK (GWR21_19250).
  sn-Glycerol 3-phosphate <=> Glycerone phosphate. sn-Glycerol 3-phosphate + FAD <=> Glycerone phosphate + FADH2 (R00848, EC 1.1.5.3). Catalysed by glycerol-3-phosphate dehydrogenase: GWR21_19255.
  sn-Glycerol 3-phosphate <=> 1-Acyl-sn-glycerol 3-phosphate. Acyl phosphate + sn-Glycerol 3-phosphate <=> 1-Acyl-sn-glycerol 3-phosphate + Orthophosphate (R12241, EC 2.3.1.275). Catalysed by acyl phosphate:glycerol-3-phosphate acyltransferase: plsY (GWR21_12030).
  1,2-Diacyl-sn-glycerol <=> Phosphatidate. ATP + 1,2-Diacyl-sn-glycerol <=> ADP + Phosphatidate (R02240, EC 2.7.1.107). Catalysed by diacylglycerol kinase (ATP): GWR21_09335.
  N-Acetyl-D-glucosamine 6-phosphate <=> D-Glucosamine 6-phosphate. N-Acetyl-D-glucosamine 6-phosphate + H2O <=> D-Glucosamine 6-phosphate + Acetate (R02059, EC 3.5.1.25). Catalysed by N-acetylglucosamine-6-phosphate deacetylase: nagA (GWR21_20690).
  N-Acetyl-D-glucosamine 6-phosphate <=> N-Acetylmuramic acid 6-phosphate. (R)-Lactate + N-Acetyl-D-glucosamine 6-phosphate <=> N-Acetylmuramic acid 6-phosphate + H2O (R08555, EC 4.2.1.126). Catalysed by N-acetylmuramic acid 6-phosphate etherase: murQ (GWR21_12155), murQ (GWR21_13410).
  1-Aminocyclopropane-1-carboxylate <=> 2-Oxobutanoate. 1-Aminocyclopropane-1-carboxylate + H2O <=> 2-Oxobutanoate + Ammonia (R00997, EC 3.5.99.7). Catalysed by 1-aminocyclopropane-1-carboxylate deaminase: GWR21_24990.
  Phytic acid <=> D-myo-Inositol 1,2,4,5,6-pentakisphosphate. Phytic acid + H2O <=> D-myo-Inositol 1,2,4,5,6-pentakisphosphate + Orthophosphate (R03371, EC 3.1.3.8). Catalysed by 3-phytase: GWR21_20740.
  Lactosylceramide <=> Globotriaosylceramide. H2O + Globotriaosylceramide <=> D-Galactose + Lactosylceramide (R05961, EC 3.2.1.22). Catalysed by alpha-galactosidase: GWR21_05400, GWR21_08730, GWR21_08735, GWR21_09030.
  Globotriaosylceramide <=> Globoside. H2O + Globoside <=> N-Acetyl-D-galactosamine + Globotriaosylceramide (R05963, EC 3.2.1.52). Catalysed by hexosaminidase: GWR21_22900, GWR21_24415, GWR21_24995, GWR21_30100, GWR21_31180.
  GM3 <=> GM2. GM2 + H2O <=> GM3 + N-Acetyl-D-galactosamine (R06004, EC 3.2.1.52). Catalysed by hexosaminidase: GWR21_22900, GWR21_24415, GWR21_24995, GWR21_30100, GWR21_31180.
  Pectate <=> 4-(4-Deoxy-alpha-D-gluc-4-enuronosyl)-D-galacturonate. Pectate <=> 4-(4-Deoxy-alpha-D-gluc-4-enuronosyl)-D-galacturonate + Pectate (R02361, EC 4.2.2.2). Catalysed by pectate lyase C: GWR21_19190.
  5-Dehydro-4-deoxy-D-glucuronate <=> (4S)-4,6-Dihydroxy-2,5-dioxohexanoate (R04383, EC 5.3.1.17). Catalysed by 4-deoxy-L-threo-5-hexosulose-uronate ketol-isomerase: kduI (GWR21_13490).
  4-Deoxy-L-threo-hex-4-enopyranuronate <=> 5-Dehydro-4-deoxy-D-glucuronate (R13196, EC 4.2.99.25). Catalysed by unsaturated pyranuronate lyase: GWR21_15310.
  Ethanolamine <=> Acetaldehyde. Ethanolamine <=> Acetaldehyde + Ammonia (R00749, EC 4.3.1.7). Catalysed by ethanolamine ammonia-lyase large subunit: GWR21_28605; ethanolamine ammonia-lyase small subunit: GWR21_28610.
  Cardiolipin <=> Phosphatidylglycerol. 2 Phosphatidylglycerol <=> Cardiolipin + Glycerol (R07390, EC 2.7.8.-). Catalysed by cardiolipin synthase A/B: cls (GWR21_19365).
  D-Glucose 6-phosphate <=> D-Glucose. ATP + D-Glucose <=> ADP + D-Glucose 6-phosphate (R00299, EC 2.7.1.2). Catalysed by glucokinase: GWR21_12260.
  D-Glucose 6-phosphate <=> D-Fructose 6-phosphate (R00771, EC 5.3.1.9). Catalysed by glucose-6-phosphate isomerase: pgi.
